EMBL GEMs Bacillus thuringiensis serovar konkukian str 97 27: Transport, Outer Membrane Porin
Organism: Bacillus thuringiensis serovar konkukian str 97 27
81 reactions and 2 genes.
The model file names no subsystems; reactions are grouped by the subsystem or pathway that their identifiers have in BiGG, VMH, KEGG or MetaCyc, so a group may be only a fragment of its pathway.

1. 23cAMP transport via diffusion (extracellular to periplasm)
   2',3'-Cyclic AMP [extracellular space] ⇌ 2',3'-Cyclic AMP [periplasm]

2. 23cCMP transport via diffusion (extracellular to periplasm)
   2',3'-Cyclic CMP [extracellular space] ⇌ 2',3'-Cyclic CMP [periplasm]

3. 23cGMP transport via diffusion (extracellular to periplasm)
   2',3'-Cyclic GMP [extracellular space] ⇌ 2',3'-Cyclic GMP [periplasm]

4. 23cUMP transport via diffusion (extracellular to periplasm)
   2',3'-Cyclic UMP [extracellular space] ⇌ 2',3'-Cyclic UMP [periplasm]

5. D Glycerate 2 phosphate transport via diffusion extracellular to periplasm
   D-Glycerate 2-phosphate [extracellular space] ⇌ D-Glycerate 2-phosphate [periplasm]

6. 3 Phospho D glycerate transport via diffusion extracellular to periplasm
   3-Phospho-D-glycerate [extracellular space] ⇌ 3-Phospho-D-glycerate [periplasm]

7. Acetoacetate transport via diffusion (extracellular to periplasm)
   Acetoacetate [extracellular space] ⇌ Acetoacetate [periplasm]

8. Acetate transport via diffusion (extracellular to periplasm)
   Acetate [extracellular space] ⇌ Acetate [periplasm]
   Genes: YP_035848.1

9. Alpha-ketoglutarate transport via diffusion (extracellular to periplasm)
   2-Oxoglutarate [extracellular space] ⇌ 2-Oxoglutarate [periplasm]

10. L-alanine transport via diffusion (extracellular to periplasm)
   L-Alanine [extracellular space] ⇌ L-Alanine [periplasm]

11. AMP transport via diffusion (extracellular to periplasm)
   AMP [extracellular space] ⇌ AMP [periplasm]

12. L-arabinose transport via diffusion (extracellular to periplasm)
   L-Arabinose [extracellular space] ⇌ L-Arabinose [periplasm]

13. L-aspartate transport via diffusion (extracellular to periplasm)
   L-Aspartate [extracellular space] ⇌ L-Aspartate [periplasm]

14. Beta-alanine transport via diffusion (extracellular to periplasm)
   Beta-Alanine [extracellular space] ⇌ Beta-Alanine [periplasm]

15. Butyrate transport via diffusion (extracellular to periplasm)
   Butyrate (n-C4:0) [extracellular space] ⇌ Butyrate (n-C4:0) [periplasm]
   Genes: YP_035848.1

16. Calcium (Ca+2) transport via diffusion (extracellular to periplasm), EC 3.6.3.8
   Calcium [extracellular space] ⇌ Calcium [periplasm]
   Genes: YP_035848.1

17. Cadmium (Cd+2) transport via diffusion (extracellular to periplasm)
   Cadmium [extracellular space] ⇌ Cadmium [periplasm]
   Genes: YP_035848.1

18. L-Cysteinylglycine transport via diffusion (extracellular to periplasm)
   Cys-Gly [extracellular space] ⇌ Cys-Gly [periplasm]

19. Cellobiose transport transport via diffusion extracellular to periplasm
   Cellobiose [extracellular space] ⇌ Cellobiose [periplasm]
   Genes: YP_037675.1

20. Cellobiose transport via permease
   Cellobiose [periplasm] → Cellobiose [cytosol]

21. Chloride (Cl-1) transport via diffusion (extracellular to periplasm)
   Chloride [extracellular space] ⇌ Chloride [periplasm]
   Genes: YP_035848.1

22. CMP transport via diffusion (extracellular to periplasm)
   CMP [extracellular space] ⇌ CMP [periplasm]

23. CO2 transport via diffusion (extracellular to periplasm)
   CO2 [extracellular space] ⇌ CO2 [periplasm]
   Genes: YP_035848.1

24. Cobalt (Co+2) transport via diffusion (extracellular to periplasm)
   Co2+ [extracellular space] ⇌ Co2+ [periplasm]
   Genes: YP_035848.1

25. L-carnitine transport via diffusion (extracellular to periplasm)
   L-Carnitine [extracellular space] ⇌ L-Carnitine [periplasm]

26. Copper (Cu+2) transport via diffusion (extracellular to periplasm)
   Cu2+ [extracellular space] ⇌ Cu2+ [periplasm]
   Genes: YP_035848.1

27. Copper (Cu+1) transport via diffusion (extracellular to periplasm)
   Cu+ [extracellular space] ⇌ Cu+ [periplasm]
   Genes: YP_035848.1

28. DAMP transport via diffusion (extracellular to periplasm)
   DAMP [extracellular space] ⇌ DAMP [periplasm]

29. D-arabinose transport via diffusion (extracellular to periplasm)
   D Arabinose [extracellular space] ⇌ D Arabinose [periplasm]
   Genes: YP_037675.1

30. Decanoate transport via diffusion (extracellular to periplasm)
   Decanoate (n-C10:0) [extracellular space] ⇌ Decanoate (n-C10:0) [periplasm]

31. DCMP transport via diffusion (extracellular to periplasm)
   DCMP [extracellular space] ⇌ DCMP [periplasm]

32. DGMP transport via diffusion (extracellular to periplasm)
   DGMP [extracellular space] ⇌ DGMP [periplasm]

33. Deoxyguanosine transport via diffusion (extracellular to periplasm)
   Deoxyguanosine [extracellular space] ⇌ Deoxyguanosine [periplasm]

34. D-lactate transport via diffusion (extracellular to periplasm)
   D-Lactate [extracellular space] ⇌ D-Lactate [periplasm]

35. D-serine transport via diffusion (extracellular to periplasm)
   D-Serine [extracellular space] ⇌ D-Serine [periplasm]

36. DTMP transport via diffusion (extracellular to periplasm)
   DTMP [extracellular space] ⇌ DTMP [periplasm]

37. Ethanol transport via diffusion (extracellular to periplasm)
   Ethanol [extracellular space] ⇌ Ethanol [periplasm]
   Genes: YP_035848.1

38. Iron (II) transport via diffusion (extracellular to periplasm)
   Fe2+ [extracellular space] ⇌ Fe2+ [periplasm]
   Genes: YP_035848.1

39. Iron (III) transport via diffusion (extracellular to periplasm)
   Fe3+ [extracellular space] ⇌ Fe3+ [periplasm]
   Genes: YP_035848.1

40. Formate transport via diffusion (extracellular to periplasm)
   Formate [extracellular space] ⇌ Formate [periplasm]
   Genes: YP_035848.1

41. Fumarate transport via diffusion (extracellular to periplasm)
   Fumarate [extracellular space] ⇌ Fumarate [periplasm]

42. D-galacturonate transport via diffusion (extracellular to periplasm)
   D-Galacturonate [extracellular space] ⇌ D-Galacturonate [periplasm]
   Genes: YP_035848.1

43. D-glucuronat transport via diffusion (extracellular to periplasm)
   D-Glucuronate [extracellular space] ⇌ D-Glucuronate [periplasm]
   Genes: YP_035848.1

44. Glycerol transport via diffusion (extracellular to periplasm)
   Glycerol [extracellular space] ⇌ Glycerol [periplasm]
   Genes: YP_035848.1

45. Glycine transport via diffusion (extracellular to periplasm)
   Glycine [extracellular space] ⇌ Glycine [periplasm]

46. GMP transport via diffusion (extracellular to periplasm)
   GMP [extracellular space] ⇌ GMP [periplasm]

47. Guanosine transport via diffusion (extracellular to periplasm)
   Guanosine [extracellular space] ⇌ Guanosine [periplasm]

48. H2O transport via diffusion (extracellular to periplasm)
   H2O [extracellular space] ⇌ H2O [periplasm]
   Genes: YP_035848.1 (can also be spontaneous)

49. Hydrogen transport via diffusion (extracellular to periplasm)
   H2 [extracellular space] ⇌ H2 [periplasm]
   Genes: YP_035848.1

50. Proton transport via diffusion (extracellular to periplasm)
   H+ [extracellular space] ⇌ H+ [periplasm]
   Genes: YP_035848.1

51. Hypoxanthine transport via diffusion (extracellular to periplasm)
   Hypoxanthine [extracellular space] ⇌ Hypoxanthine [periplasm]
   Genes: YP_035848.1

52. L-isoleucine transport via diffusion (extracellular to periplasm)
   L-Isoleucine [extracellular space] ⇌ L-Isoleucine [periplasm]
   Genes: YP_035848.1

53. IMP transport via diffusion (extracellular to periplasm)
   IMP [extracellular space] ⇌ IMP [periplasm]

54. Potassium transport via diffusion (extracellular to periplasm)
   Potassium [extracellular space] ⇌ Potassium [periplasm]
   Genes: YP_035848.1

55. L-leucine transport via diffusion (extracellular to periplasm)
   L-Leucine [extracellular space] ⇌ L-Leucine [periplasm]
   Genes: YP_035848.1

56. L-lactate transport via diffusion (extracellular to periplasm)
   L-Lactate [extracellular space] ⇌ L-Lactate [periplasm]

57. L-lysine transport via diffusion (extracellular to periplasm)
   L-Lysine [extracellular space] ⇌ L-Lysine [periplasm]
   Genes: YP_035848.1

58. Melibiose transport via diffusion (extracellular to periplasm)
   Melibiose [extracellular space] ⇌ Melibiose [periplasm]

59. Methanol transport via diffusion (extracellular to periplasm)
   Methanol [extracellular space] ⇌ Methanol [periplasm]
   Genes: YP_035848.1

60. Magnesium (Mg+2) transport via diffusion (extracellular to periplasm)
   Magnesium [extracellular space] ⇌ Magnesium [periplasm]
   Genes: YP_035848.1

61. Manganese (Mn+2) transport via diffusion (extracellular to periplasm)
   Mn2+ [extracellular space] ⇌ Mn2+ [periplasm]
   Genes: YP_035848.1

62. Nitrious oxide transport via diffusion (extracellular to periplasm)
   Nitrous oxide [extracellular space] ⇌ Nitrous oxide [periplasm]

63. Sodium transport via diffusion (extracellular to periplasm)
   Sodium [extracellular space] ⇌ Sodium [periplasm]
   Genes: YP_035848.1

64. Ammonia transport via diffusion (extracellular to periplasm)
   Ammonium [extracellular space] ⇌ Ammonium [periplasm]
   Genes: YP_035848.1 (can also be spontaneous)

65. Nitrite transport via diffusion (extracellular to periplasm)
   Nitrite [extracellular space] ⇌ Nitrite [periplasm]
   Genes: YP_035848.1

66. Nitrate transport via diffusion (extracellular to periplasm)
   Nitrate [extracellular space] ⇌ Nitrate [periplasm]
   Genes: YP_035848.1

67. Octanoate transport via diffusion (extracellular to periplasm)
   Octanoate (n-C8:0) [extracellular space] ⇌ Octanoate (n-C8:0) [periplasm]

68. Ornithine transport via diffusion (extracellular to periplasm)
   Ornithine [extracellular space] ⇌ Ornithine [periplasm]

69. Phosphoenolpyruvate transport via diffusion extracellular to periplasm
   Phosphoenolpyruvate [extracellular space] ⇌ Phosphoenolpyruvate [periplasm]

70. Phosphate transport via diffusion (extracellular to periplasm)
   Phosphate [extracellular space] ⇌ Phosphate [periplasm]
   Genes: YP_035848.1

71. Pantothenate transport via diffusion (extracellular to periplasm)
   (R)-Pantothenate [extracellular space] ⇌ (R)-Pantothenate [periplasm]

72. Propionate transport via diffusion
   Propionate (n-C3:0) [extracellular space] ⇌ Propionate (n-C3:0) [periplasm]
   Genes: YP_035848.1

73. L-Prolinylglycine transport via diffusion (extracellular to periplasm)
   L-Prolinylglycine [extracellular space] ⇌ L-Prolinylglycine [periplasm]

74. Pyruvate transport via diffusion (extracellular to periplasm)
   Pyruvate [extracellular space] ⇌ Pyruvate [periplasm]
   Genes: YP_035848.1

75. Ribose transport via diffusion (extracellular to periplasm)
   D-Ribose [extracellular space] ⇌ D-Ribose [periplasm]

76. Salicin transport transport via diffusion extracellular to periplasm
   Salicin [extracellular space] ⇌ Salicin [periplasm]
   Genes: YP_037675.1

77. Sulfate transport via diffusion (extracellular to periplasm)
   Sulfate [extracellular space] ⇌ Sulfate [periplasm]
   Genes: YP_035848.1

78. UMP transport via diffusion (extracellular to periplasm)
   UMP [extracellular space] ⇌ UMP [periplasm]

79. L-valine transport via diffusion (extracellular to periplasm)
   L-Valine [extracellular space] ⇌ L-Valine [periplasm]
   Genes: YP_035848.1

80. XMP transport via diffusion (extracellular to periplasm)
   Xanthosine 5'-phosphate [extracellular space] ⇌ Xanthosine 5'-phosphate [periplasm]

81. Zinc (Zn+2) transport via diffusion (extracellular to periplasm)
   Zinc [extracellular space] ⇌ Zinc [periplasm]
   Genes: YP_035848.1

Genes: YP_035848.1, YP_037675.1